Riboflavin metabolism in Chromobacterium haemolyticum
Subsystem of 394935.39 (emmamglass/ProbioticsAndWomensHealth), a genome-scale metabolic model of Chromobacterium haemolyticum. It holds 10 reactions and 14 genes.
The model file names no subsystems; reactions are grouped by the subsystem or pathway that their identifiers have in BiGG, VMH, KEGG or MetaCyc, so a group may be only a fragment of its pathway.
The model names genes by KEGG entries, such as chae:CH06BL_17530. These are probably homologs, not this organism's own genes.

1. GTP 7,8-8,9-dihydrolase (diphosphate-forming), EC 3.5.4.25
   3 H2O + GTP -> Formate + 2,5-Diamino-6-(5'-phosphoribosylamino)-4-pyrimidineone + PPi + 3 H+  (cytosol)
   Genes: chae:CH06BL_17530 or arn:CGK93_10245 or vex:VEA_000986 or crz:D1345_11710

2. 2,5-Diamino-6-hydroxy-4-(5-phosphoribosylamino)-pyrimidine 2-aminohydrolase, EC 3.5.4.26
   H2O + H+ + 2,5-Diamino-6-(5'-phosphoribosylamino)-4-pyrimidineone -> 5-Amino-6--5-phosphoribosylaminouracil + NH3  (cytosol)
   Genes: bfa:Bfae_00060 or chae:CH06BL_34620

3. 5-Amino-6-(5-Phosphoribitylamino)Uracil:Nadp+ 1'-Oxidoreductase, EC 1.1.1.193
   5-Amino-6--5-phosphoribitylaminouracil + NADP <-> NADPH + H+ + 5-Amino-6--5-phosphoribosylaminouracil  (cytosol)
   Genes: bfa:Bfae_00060 or chae:CH06BL_34620

4. Hydroquinone:oxygen oxidoreductase, EC 1.14.18.1
   O2 + 2 Quinol -> 2 Chinone + 2 H2O  (cytosol)
   Genes: chae:CH06BL_23870

5. 5-amino-6-(5-phosphoribitylamino)uracil phosphatase, EC 3.1.3.-, 3.1.3.104
   H2O + 5-Amino-6--5-phosphoribitylaminouracil -> Phosphate + 4--1-D-Ribitylamino-5-aminouracil  (cytosol)
   Genes: fpei:C4N17_02790 or sscu:CEP64_08810

6. 5-amino-6-(D-ribitylamino)uracil butanedionetransferase, EC 2.5.1.78
   4--1-D-Ribitylamino-5-aminouracil + 3-4-dihydroxy-2-butanone4-phosphate -> 6-7-Dimethyl-8--1-D-ribityllumazine + 2 H2O + Phosphate + H+  (cytosol)
   Genes: crz:D1345_11705

7. 6,7-Dimethyl-8-(1-D-ribityl)lumazine:6,7-dimethyl-8-(1-D-ribityl), EC 2.5.1.9
   H+ + 2 6-7-Dimethyl-8--1-D-ribityllumazine -> Riboflavin + 4--1-D-Ribitylamino-5-aminouracil  (cytosol)
   Genes: chae:CH06BL_24020

8. ATP:riboflavin 5'-phosphotransferase, EC 2.7.1.26
   Riboflavin + ATP <-> ADP + FMN  (cytosol)
   Genes: sbr:SY1_23010 or chae:CH06BL_33820

9. ATP:FMN adenylyltransferase, EC 2.7.7.2
   ATP + FMN -> PPi + FAD  (cytosol)
   Genes: sbr:SY1_23010 or chae:CH06BL_33820

10. 3,4-Dihydroxy-2-butanone 4-phosphate synthase, EC 4.1.99.12
   D-Ribulose5-phosphate -> Formate + H+ + 3-4-dihydroxy-2-butanone4-phosphate  (cytosol)
   Genes: crz:D1345_11710 or chae:CH06BL_03470

Genes: chae:CH06BL_17530, arn:CGK93_10245, vex:VEA_000986, crz:D1345_11710, sbr:SY1_23010, chae:CH06BL_33820, bfa:Bfae_00060, chae:CH06BL_34620, crz:D1345_11705, chae:CH06BL_23870, chae:CH06BL_24020, fpei:C4N17_02790, sscu:CEP64_08810, chae:CH06BL_03470